Metabolic pathways - Enterobacter hormaechei subsp. hoffmannii ECNIH3 (part 7 of 10)
KEGG pathway ecla01100
Organism: Enterobacter hormaechei subsp. hoffmannii ECNIH3 (Prokaryotes > Bacteria > Enterobacteria > Enterobacter)
Derived from the reference map by orthology, which does not show that the pathway is active here.

Further reactions
* Ubiquinone + NADH + H+ => Ubiquinol + NAD+. Ubiquinone + NADH + H+ + 4 H+ <=> Ubiquinol + NAD+ + 4 H+ (R11945, EC 7.1.1.2). Catalysed by NADH-quinone oxidoreductase subunit B: ECNIH3_15045; NADH-quinone oxidoreductase subunit E: ECNIH3_15035; NADH-quinone oxidoreductase subunit F: ECNIH3_15030; NADH-quinone oxidoreductase subunit G: ECNIH3_15025; NADH-quinone oxidoreductase subunit H: ECNIH3_15020; NADH-quinone oxidoreductase subunit I: ECNIH3_15015; NADH-quinone oxidoreductase subunit J: ECNIH3_15010; NADH-quinone oxidoreductase subunit K: ECNIH3_15005; NADH-quinone oxidoreductase subunit L: ECNIH3_15000; NADH-quinone oxidoreductase subunit M: ECNIH3_14995; NADH-quinone oxidoreductase subunit N: ECNIH3_14990; NADH-quinone oxidoreductase subunit C/D: ECNIH3_15040.
* D-Ribose 5-phosphate <=> 5-Phospho-alpha-D-ribose 1-diphosphate. ATP + D-Ribose 5-phosphate <=> AMP + 5-Phospho-alpha-D-ribose 1-diphosphate (R01049, EC 2.7.6.1). Catalysed by ribose-phosphate pyrophosphokinase: ECNIH3_12160.
* 2-Oxoadipate <=> Glutaryl-CoA. 2-Oxoadipate + CoA + NAD+ <=> Glutaryl-CoA + CO2 + NADH + H+ (R01933, EC 1.2.1.-). Catalysed by dihydrolipoyl dehydrogenase: ECNIH3_03795; 2-oxoglutarate dehydrogenase E2 component (dihydrolipoamide succinyltransferase): ECNIH3_06405.
* Malonyl-[acyl-carrier protein] + Hexadecanoyl-[acp] <=> 3-Oxostearoyl-[acp]. Hexadecanoyl-[acp] + Malonyl-[acyl-carrier protein] <=> 3-Oxostearoyl-[acp] + Acyl-carrier protein + CO2 (R07762, EC 2.3.1.179, 2.3.1.41). Catalysed by 3-oxoacyl-[acyl-carrier-protein] synthase I: ECNIH3_15250, ECNIH3_20820; 3-oxoacyl-[acyl-carrier-protein] synthase II: ECNIH3_08255, ECNIH3_20835.
* 3-Oxostearoyl-[acp] <=> (3R)-3-Hydroxyoctadecanoyl-[acyl-carrier protein]. 3-Oxostearoyl-[acp] + NADPH + H+ <=> (3R)-3-Hydroxyoctadecanoyl-[acyl-carrier protein] + NADP+ (R07763, EC 1.1.1.100). Catalysed by 3-oxoacyl-[acyl-carrier protein] reductase: ECNIH3_05875, fabG.
* (3R)-3-Hydroxyoctadecanoyl-[acyl-carrier protein] <=> (2E)-Octadecenoyl-[acp]. (3R)-3-Hydroxyoctadecanoyl-[acyl-carrier protein] <=> (2E)-Octadecenoyl-[acp] + H2O (R07764, EC 2.3.1.-, 4.2.1.-). Catalysed by 3-hydroxyacyl-[acyl-carrier-protein] dehydratase: ECNIH3_04105.
* (2E)-Octadecenoyl-[acp] <=> Octadecanoyl-[acyl-carrier protein]. (2E)-Octadecenoyl-[acp] + NADH + H+ <=> Octadecanoyl-[acyl-carrier protein] + NAD+ (R07765, EC 1.3.1.9). Catalysed by enoyl-[acyl-carrier protein] reductase I: ECNIH3_11635.
* Octanoic acid <=> [Lipoyl-carrier protein E2]-N6-octanoyl-L-lysine. ATP + Octanoic acid + Lipoyl-carrier protein E2 <=> [Lipoyl-carrier protein E2]-N6-octanoyl-L-lysine + AMP + Diphosphate (R12429, EC 6.3.1.20). Catalysed by lipoate---protein ligase: lplA (ECNIH3_03250).
* Retinol <=> Retinal. Retinol + NAD+ <=> Retinal + NADH + H+ (R02124, EC 1.1.1.1). Catalysed by S-(hydroxymethyl)glutathione dehydrogenase / alcohol dehydrogenase: ECNIH3_10350, ECNIH3_18400; alcohol dehydrogenase, propanol-preferring: adhP (ECNIH3_10985).
* CoA <=> Acyl-carrier protein. CoA + Apo-[acyl-carrier protein] <=> Adenosine 3',5'-bisphosphate + Acyl-carrier protein (R01625, EC 2.7.8.7, 2.7.8.-). Catalysed by holo-[acyl-carrier protein] synthase: acpS (ECNIH3_16065); enterobactin synthetase component D / holo-[acyl-carrier protein] synthase: ECNIH3_05760; 4'-phosphopantetheinyl transferase: ECNIH3_20840.
* Acyl-carrier protein <=> Pantetheine 4'-phosphate. Acyl-carrier protein + H2O <=> Pantetheine 4'-phosphate + Apo-[acyl-carrier protein] (R01623, EC 3.1.4.14). Catalysed by acyl carrier protein phosphodiesterase: ECNIH3_04820.
* Pantetheine 4'-phosphate <=> Dephospho-CoA. Dephospho-CoA + H2O <=> Pantetheine 4'-phosphate + AMP (R03036, EC 3.6.1.9). Catalysed by nucleoside triphosphate diphosphatase: mazG (ECNIH3_17120).
* Acetoacetyl-CoA <=> (S)-3-Hydroxybutanoyl-CoA. (S)-3-Hydroxybutanoyl-CoA + NADP+ <=> Acetoacetyl-CoA + NADPH + H+ (R01976, EC 1.1.1.157). Catalysed by 3-hydroxybutyryl-CoA dehydrogenase: ECNIH3_10100.
* (S)-3-Hydroxybutanoyl-CoA <=> (R)-3-Hydroxybutanoyl-CoA (R03276, EC 5.1.2.3). Catalysed by 3-hydroxyacyl-CoA dehydrogenase / enoyl-CoA hydratase / 3-hydroxybutyryl-CoA epimerase: fadJ; 3-hydroxyacyl-CoA dehydrogenase / enoyl-CoA hydratase / 3-hydroxybutyryl-CoA epimerase / enoyl-CoA isomerase: fadB.
* Crotonoyl-CoA <=> Butanoyl-CoA. Butanoyl-CoA + NAD+ <=> Crotonoyl-CoA + NADH + H+ (R01171, EC 1.3.1.44). Catalysed by enoyl-[acyl-carrier protein] reductase / trans-2-enoyl-CoA reductase (NAD+): ECNIH3_17630.
* 3-Oxopropanoate <=> beta-Alanine. beta-Alanine + 2-Oxoglutarate <=> 3-Oxopropanoate + L-Glutamate (R00908, EC 2.6.1.19). Catalysed by 4-aminobutyrate aminotransferase: ECNIH3_20670.
* Propanoyl-CoA <=> Propanoyl phosphate. Propanoyl-CoA + Orthophosphate <=> Propanoyl phosphate + CoA (R00921, EC 2.3.1.8). Catalysed by phosphate acetyltransferase: ECNIH3_15095.
* Propanoyl-CoA <=> 2-Methylacetoacetyl-CoA. Propanoyl-CoA + Acetyl-CoA <=> CoA + 2-Methylacetoacetyl-CoA (R00927, EC 2.3.1.16). Catalysed by acetyl-CoA acyltransferase: fadI, fadA.
* 2,5-Dichloro-4-oxohex-2-enedioate <=> 2,5-Dichloro-carboxymethylenebut-2-en-4-olide. 2,5-Dichloro-carboxymethylenebut-2-en-4-olide + H2O <=> 2,5-Dichloro-4-oxohex-2-enedioate (R06835, EC 3.1.1.45). Catalysed by carboxymethylenebutenolidase: ECNIH3_01180, ECNIH3_18280.
* Fumarate <=> L-Aspartate. L-Aspartate <=> Fumarate + Ammonia (R00490, EC 4.3.1.1). Catalysed by aspartate ammonia-lyase: aspA (ECNIH3_02080).
* L-Glutamate <=> L-Glutamine. L-Glutamine + H2O <=> L-Glutamate + Ammonia (R00256, EC 3.5.1.2, 6.3.5.5). Catalysed by glutaminase: ECNIH3_10575; carbamoyl-phosphate synthase large subunit: carB; carbamoyl-phosphate synthase small subunit: ECNIH3_03435.
* 2-Oxoglutaramate <=> 2-Oxoglutarate. 2-Oxoglutaramate + H2O <=> 2-Oxoglutarate + Ammonia (R00269, EC 3.5.1.3). Catalysed by omega-amidase: ECNIH3_04330.
* L-Glutamate <=> D-Glutamate (R00260, EC 5.1.1.3). Catalysed by glutamate racemase: ECNIH3_21425.
* 2-Oxoglutarate <=> L-Glutamate. 2 L-Glutamate + NADP+ <=> L-Glutamine + 2-Oxoglutarate + NADPH + H+ (R00114, EC 1.4.1.13). Catalysed by glutamate synthase (NADPH) large chain: gltB; glutamate synthase (NADPH) small chain: ECNIH3_19620.
* L-Glutamate <=> (S)-1-Pyrroline-5-carboxylate. (S)-1-Pyrroline-5-carboxylate + NAD+ + 2 H2O <=> L-Glutamate + NADH + H+ (R00707, EC 1.2.1.88). Catalysed by RHH-type transcriptional regulator, proline utilization regulon repressor / proline dehydrogenase / delta 1-pyrroline-5-carboxylate dehydrogenase: putA.
* 2-Hydroxy-3-oxopropanoate <=> 2-Dehydro-3-deoxy-D-glucarate. 2-Hydroxy-3-oxopropanoate + Pyruvate <=> 2-Dehydro-3-deoxy-D-glucarate (R03277, EC 4.1.2.20). Catalysed by 2-dehydro-3-deoxyglucarate aldolase: ECNIH3_19160.
* Glyoxylate <=> Glycolate. Glycolate + NADP+ <=> Glyoxylate + NADPH + H+ (R00465, EC 1.1.1.79). Catalysed by glyoxylate/hydroxypyruvate/2-ketogluconate reductase: ECNIH3_01265; glyoxylate/hydroxypyruvate reductase: ghrA.
* (4R)-4-Hydroxy-2-oxoglutarate <=> L-erythro-4-Hydroxyglutamate. L-erythro-4-Hydroxyglutamate + 2-Oxoglutarate <=> (4R)-4-Hydroxy-2-oxoglutarate + L-Glutamate (R05052, EC 2.6.1.1). Catalysed by aspartate aminotransferase: ECNIH3_07580.
* L-erythro-4-Hydroxyglutamate <=> L-1-Pyrroline-3-hydroxy-5-carboxylate. L-1-Pyrroline-3-hydroxy-5-carboxylate + NAD+ + 2 H2O <=> L-erythro-4-Hydroxyglutamate + NADH + H+ (R04444, EC 1.2.1.88). Catalysed by RHH-type transcriptional regulator, proline utilization regulon repressor / proline dehydrogenase / delta 1-pyrroline-5-carboxylate dehydrogenase: putA.
* L-erythro-4-Hydroxyglutamate <=> L-1-Pyrroline-3-hydroxy-5-carboxylate. L-1-Pyrroline-3-hydroxy-5-carboxylate + NADP+ + 2 H2O <=> L-erythro-4-Hydroxyglutamate + NADPH + H+ (R04445, EC 1.2.1.88). Catalysed by RHH-type transcriptional regulator, proline utilization regulon repressor / proline dehydrogenase / delta 1-pyrroline-5-carboxylate dehydrogenase: putA.
* L-erythro-4-Hydroxyglutamate <=> L-4-Hydroxyglutamate semialdehyde. L-erythro-4-Hydroxyglutamate + NADH + H+ <=> L-4-Hydroxyglutamate semialdehyde + NAD+ + H2O (R05051, EC 1.2.1.88). Catalysed by RHH-type transcriptional regulator, proline utilization regulon repressor / proline dehydrogenase / delta 1-pyrroline-5-carboxylate dehydrogenase: putA.
* Pyridoxine <=> Pyridoxine phosphate. ATP + Pyridoxine <=> ADP + Pyridoxine phosphate (R01909, EC 2.7.1.35). Catalysed by pyridoxine kinase: ECNIH3_09450, pdxK (ECNIH3_15495).
* Glycine <=> L-2-Amino-3-oxobutanoic acid. Acetyl-CoA + Glycine <=> CoA + L-2-Amino-3-oxobutanoic acid (R00371, EC 2.3.1.29). Catalysed by glycine C-acetyltransferase: ECNIH3_00895.
* Glycine <=> L-Threonine. L-Threonine <=> Glycine + Acetaldehyde (R00751, EC 4.1.2.48). Catalysed by threonine aldolase: ECNIH3_07310.
* L-Threonine <=> L-2-Amino-3-oxobutanoic acid. L-Threonine + NAD+ <=> L-2-Amino-3-oxobutanoic acid + NADH + H+ (R01465, EC 1.1.1.103). Catalysed by threonine 3-dehydrogenase: tdh (ECNIH3_00900).
* Ammonia <=> Hydroxylamine. Ammonia + NAD+ + H2O <=> Hydroxylamine + NADH + H+ (R00143, EC 1.7.99.1). Catalysed by hydroxylamine reductase: ECNIH3_07325.
* Ammonia <=> Carbamoyl phosphate. ATP + Ammonia + HCO3- <=> ADP + Carbamoyl phosphate + H2O (R00150, EC 2.7.2.2). Catalysed by carbamate kinase: ECNIH3_02685.
* Pyruvate <=> (S)-Lactate. (S)-Lactate + 2 Ferricytochrome c <=> Pyruvate + 2 Ferrocytochrome c + 2 H+ (R00196, EC 1.1.2.3). Catalysed by L-lactate dehydrogenase (cytochrome): lldD (ECNIH3_21325).
* Acetate <=> Acetyl adenylate. ATP + Acetate <=> Diphosphate + Acetyl adenylate (R00316, EC 6.2.1.1). Catalysed by acetyl-CoA synthetase: ECNIH3_01835.
* Acetyl adenylate <=> Acetyl-CoA. Acetyl adenylate + CoA <=> AMP + Acetyl-CoA (R00236, EC 6.2.1.1). Catalysed by acetyl-CoA synthetase: ECNIH3_01835.
* Acetaldehyde <=> Acetate. Acetaldehyde + NADP+ + H2O <=> Acetate + NADPH + H+ (R00711, EC 1.2.1.-). Catalysed by aldehyde dehydrogenase: ECNIH3_21250.
* Methylphosphonate <=> alpha-D-Ribose 1-methylphosphonate 5-triphosphate. ATP + Methylphosphonate <=> alpha-D-Ribose 1-methylphosphonate 5-triphosphate + Adenine (R10185, EC 2.7.8.37). Catalysed by alpha-D-ribose 1-methylphosphonate 5-triphosphate synthase subunit PhnL: ECNIH3_01940; alpha-D-ribose 1-methylphosphonate 5-triphosphate synthase subunit PhnI: ECNIH3_01955; alpha-D-ribose 1-methylphosphonate 5-triphosphate synthase subunit PhnH: phnH (ECNIH3_01960); alpha-D-ribose 1-methylphosphonate 5-triphosphate synthase subunit PhnG: ECNIH3_01965.
* alpha-D-Ribose 1-methylphosphonate 5-triphosphate <=> alpha-D-Ribose 1-methylphosphonate 5-phosphate. alpha-D-Ribose 1-methylphosphonate 5-triphosphate + H2O <=> alpha-D-Ribose 1-methylphosphonate 5-phosphate + Diphosphate (R10186, EC 3.6.1.63). Catalysed by alpha-D-ribose 1-methylphosphonate 5-triphosphate diphosphatase: ECNIH3_01935.
* alpha-D-Ribose 1-methylphosphonate 5-phosphate <=> alpha-D-Ribose 1,2-cyclic phosphate 5-phosphate. alpha-D-Ribose 1-methylphosphonate 5-phosphate + S-Adenosyl-L-methionine + Reduced acceptor <=> alpha-D-Ribose 1,2-cyclic phosphate 5-phosphate + Methane + L-Methionine + 5'-Deoxyadenosine + Acceptor (R10204, EC 4.7.1.1). Catalysed by alpha-D-ribose 1-methylphosphonate 5-phosphate C-P lyase: ECNIH3_01950.
* alpha-D-Ribose 1,2-cyclic phosphate 5-phosphate <=> D-Ribose 1,5-bisphosphate. alpha-D-Ribose 1,2-cyclic phosphate 5-phosphate + H2O <=> D-Ribose 1,5-bisphosphate (R10205, EC 3.1.4.55). Catalysed by phosphoribosyl 1,2-cyclic phosphate phosphodiesterase: phnP (ECNIH3_01920).
* D-Ribose 1,5-bisphosphate <=> 5-Phospho-alpha-D-ribose 1-diphosphate. D-Ribose 1,5-bisphosphate + ATP <=> 5-Phospho-alpha-D-ribose 1-diphosphate + ADP (R06836, EC 2.7.4.23). Catalysed by ribose 1,5-bisphosphokinase: ECNIH3_01930.
* Acetyl phosphate <=> Acetate. Acetyl phosphate + H2O <=> Acetate + Orthophosphate (R00317, EC 3.6.1.7). Catalysed by acylphosphatase: ECNIH3_07745.
* Pyruvate <=> Acetyl-CoA. Acetyl-CoA + Formate <=> CoA + Pyruvate (R00212, EC 2.3.1.54). Catalysed by formate C-acetyltransferase: ECNIH3_07460, ECNIH3_19125.
* Pyruvate <=> (R)-Lactate. (R)-Lactate + NAD+ <=> Pyruvate + NADH + H+ (R00704, EC 1.1.1.28). Catalysed by D-lactate dehydrogenase (quinone): ECNIH3_14535; D-lactate dehydrogenase: ECNIH3_10015.
* Pyruvate <=> L-Cysteine. L-Cysteine + H2O <=> Hydrogen sulfide + Pyruvate + Ammonia (R00782, EC 4.4.1.1, 4.4.1.13). Catalysed by cystathionine gamma-lyase: ECNIH3_09120; cysteine-S-conjugate beta-lyase: ECNIH3_18320; cysteine-S-conjugate beta-lyase: ECNIH3_09525, ECNIH3_19220.
* L-Cystine <=> Thiocysteine. L-Cystine + H2O <=> Pyruvate + Ammonia + Thiocysteine (R02408, EC 4.4.1.1, 4.4.1.13). Catalysed by cystathionine gamma-lyase: ECNIH3_09120; cysteine-S-conjugate beta-lyase: ECNIH3_18320; cysteine-S-conjugate beta-lyase: ECNIH3_09525, ECNIH3_19220.
* L-Cysteate <=> 3-Sulfopyruvate. L-Cysteate + 2-Oxoglutarate <=> 3-Sulfopyruvate + L-Glutamate (R02433, EC 2.6.1.1). Catalysed by aspartate aminotransferase: ECNIH3_07580.
* D-Alanine <=> D-Alanyl-D-alanine. ATP + 2 D-Alanine <=> ADP + Orthophosphate + D-Alanyl-D-alanine (R01150, EC 6.3.2.4). Catalysed by D-alanine-D-alanine ligase: ddl (ECNIH3_03675), ECNIH3_04695.
* Pyruvate <=> Mercaptopyruvate. Mercaptopyruvate + Thioredoxin <=> Hydrogen sulfide + Pyruvate + Thioredoxin disulfide (R03105, EC 2.8.1.2). Catalysed by thiosulfate/3-mercaptopyruvate sulfurtransferase: sseA (ECNIH3_15900).
* L-Cysteine <=> D-Cysteine (R00903, EC 5.1.1.10). Catalysed by amino-acid racemase: ECNIH3_17405.
* D-Cysteine <=> Pyruvate. D-Cysteine + H2O <=> Hydrogen sulfide + Ammonia + Pyruvate (R01874, EC 4.4.1.15). Catalysed by D-cysteine desulfhydrase: ECNIH3_13540.
* Pyruvate <=> Acetate. Pyruvate + Ubiquinone + H2O <=> Acetate + Ubiquinol + CO2 (R03145, EC 1.2.5.1). Catalysed by pyruvate dehydrogenase (quinone): ECNIH3_07315.
* 3-Sulfinylpyruvate <=> 3-Sulfino-L-alanine. 3-Sulfino-L-alanine + 2-Oxoglutarate <=> 3-Sulfinylpyruvate + L-Glutamate (R02619, EC 2.6.1.1). Catalysed by aspartate aminotransferase: ECNIH3_07580.
* L-Cysteine + [Enzyme]-cysteine <=> [Enzyme]-S-sulfanylcysteine. [Enzyme]-cysteine + L-Cysteine <=> [Enzyme]-S-sulfanylcysteine + L-Alanine (R07460, EC 2.8.1.7). Catalysed by cysteine desulfurase: ECNIH3_15950.
* Pyruvate <=> (R)-Lactate. (R)-Lactate + Quinone <=> Pyruvate + Hydroquinone (R11591, EC 1.1.5.12). Catalysed by D-lactate dehydrogenase (quinone): ECNIH3_14535.
* Mercaptopyruvate <=> L-Cysteine. L-Cysteine + 2-Oxoglutarate <=> Mercaptopyruvate + Glutamate (R00896, EC 2.6.1.1). Catalysed by aspartate aminotransferase: ECNIH3_07580.
* Methylglyoxal <=> Hydroxyacetone. Methylglyoxal + NADPH + H+ <=> Hydroxyacetone + NADP+ (R02528, EC 1.1.1.-). Catalysed by NADP-dependent alcohol dehydrogenase: ECNIH3_18335.
* Phosphoenolpyruvate <=> Pyruvate. Nucleoside triphosphate + Pyruvate <=> NDP + Phosphoenolpyruvate (R02320, EC 2.7.1.40). Catalysed by pyruvate kinase: ECNIH3_09115, ECNIH3_12975.
* Oxaloacetate <=> L-Aspartate. L-Aspartate + H2O + Oxygen <=> Oxaloacetate + Ammonia + Hydrogen peroxide (R00357, EC 1.4.3.16). Catalysed by L-aspartate oxidase: ECNIH3_16180.
* 2-Oxoglutarate <=> Succinyl-CoA. 2-Oxoglutarate + CoA + NAD+ <=> Succinyl-CoA + CO2 + NADH + H+ (R08549, EC 1.2.1.105). Catalysed by 2-oxoglutarate dehydrogenase E1 component: ECNIH3_06400; dihydrolipoyl dehydrogenase: ECNIH3_03795; 2-oxoglutarate dehydrogenase E2 component (dihydrolipoamide succinyltransferase): ECNIH3_06405.
* D-Glutamate <=> D-Glutamine. D-Glutamine + H2O <=> D-Glutamate + Ammonia (R01579, EC 3.5.1.2). Catalysed by glutaminase: ECNIH3_10575.
* L-Glutamine <=> D-Glutamine (R00579, EC 5.1.1.10). Catalysed by amino-acid racemase: ECNIH3_17405.
* Succinate semialdehyde <=> 2,4-Dihydroxyhept-2-enedioate. Succinate semialdehyde + Pyruvate <=> 2,4-Dihydroxyhept-2-enedioate (R01647, EC 4.1.2.52). Catalysed by 4-hydroxy-2-oxoheptanedioate aldolase: ECNIH3_03040.
* 4-Hydroxybutanoic acid <=> Succinate semialdehyde. 4-Hydroxybutanoic acid + NAD+ <=> Succinate semialdehyde + NADH + H+ (R01644, EC 1.1.1.61). Catalysed by 4-hydroxybutyrate dehydrogenase / sulfolactaldehyde 3-reductase: ECNIH3_21835.
* 2-Methylprop-2-enoyl-CoA <=> (S)-3-Hydroxyisobutyryl-CoA. 2-Methylprop-2-enoyl-CoA + H2O <=> (S)-3-Hydroxyisobutyryl-CoA (R04224, EC 4.2.1.17). Catalysed by enoyl-CoA hydratase: ECNIH3_10090; 3-hydroxyacyl-CoA dehydrogenase / enoyl-CoA hydratase / 3-hydroxybutyryl-CoA epimerase: fadJ; 3-hydroxyacyl-CoA dehydrogenase / enoyl-CoA hydratase / 3-hydroxybutyryl-CoA epimerase / enoyl-CoA isomerase: fadB.
* D-Phenylalanine <=> Phenylpyruvate. D-Phenylalanine + H2O + Quinone <=> Phenylpyruvate + Ammonia + Hydroquinone (R01374, EC 1.4.5.1). Catalysed by D-amino-acid dehydrogenase: ECNIH3_12655.
* 2-Phenylacetamide <=> Phenylacetic acid. 2-Phenylacetamide + H2O <=> Phenylacetic acid + Ammonia (R02540, EC 3.5.1.4). Catalysed by amidase: ECNIH3_13360.
* Phenylacetic acid <=> Phenylacetaldehyde. Phenylacetaldehyde + NAD+ + H2O <=> Phenylacetic acid + NADH + H+ (R02536, EC 1.2.1.39). Catalysed by phenylacetaldehyde dehydrogenase: ECNIH3_10040.
* L-Phenylalanine <=> N-Acetyl-L-phenylalanine. Acetyl-CoA + L-Phenylalanine <=> CoA + N-Acetyl-L-phenylalanine (R00693, EC 2.3.1.53). Catalysed by L-phenylalanine/L-methionine N-acetyltransferase: ECNIH3_20595.
* L-Phenylalanine <=> 2-Phenylacetamide. L-Phenylalanine + Oxygen <=> 2-Phenylacetamide + CO2 (R00698, EC 1.11.1.21). Catalysed by catalase-peroxidase: ECNIH3_21500.
* 4-Hydroxyphenylacetaldehyde <=> 4-Hydroxyphenylacetate. 4-Hydroxyphenylacetaldehyde + NAD+ + H2O <=> 4-Hydroxyphenylacetate + NADH + H+ (R02695, EC 1.2.1.39). Catalysed by phenylacetaldehyde dehydrogenase: ECNIH3_10040.
* 4-Hydroxyphenylacetate <=> 3,4-Dihydroxyphenylacetate. 4-Hydroxyphenylacetate + Oxygen + NADH + H+ <=> 3,4-Dihydroxyphenylacetate + NAD+ + H2O (R02698, EC 1.14.14.9). Catalysed by 4-hydroxyphenylacetate 3-monooxygenase: ECNIH3_03025; flavin reductase (NADH): hpaC.
* Mandelonitrile <=> Prunasin. Prunasin + H2O <=> Mandelonitrile + D-Glucose (R02558, EC 3.2.1.21). Catalysed by beta-glucosidase: ECNIH3_14530.
* Prunasin <=> Amygdalin. Prunasin + D-Glucose <=> Amygdalin + H2O (R02985, EC 3.2.1.21). Catalysed by beta-glucosidase: ECNIH3_14530.
* Quercetin <=> Isoquercitrin. Isoquercitrin + H2O <=> Quercetin + beta-D-Glucose (R13065, EC 3.2.1.21). Catalysed by beta-glucosidase: ECNIH3_14530.
* 4-Coumaryl alcohol <=> p-Hydroxyphenyl lignin (R04007, EC 1.11.1.21). Catalysed by catalase-peroxidase: ECNIH3_21500.
* Coniferyl alcohol <=> Guaiacyl lignin (R02596, EC 1.11.1.21). Catalysed by catalase-peroxidase: ECNIH3_21500.
* Sinapyl alcohol <=> Syringyl lignin (R03919, EC 1.11.1.21). Catalysed by catalase-peroxidase: ECNIH3_21500.
* Itaconate <=> Itaconyl-CoA. ATP + Itaconate + CoA <=> ADP + Orthophosphate + Itaconyl-CoA (R02404, EC 6.2.1.5). Catalysed by succinyl-CoA synthetase alpha subunit: ECNIH3_06415; succinyl-CoA synthetase beta subunit: sucC.
* Glycerone phosphate <=> Methylglyoxal. Glycerone phosphate <=> Methylglyoxal + Orthophosphate (R01016, EC 4.2.3.3). Catalysed by methylglyoxal synthase: mgsA (ECNIH3_07715).
* D-Ribulose 5-phosphate <=> D-Ribulose. ATP + D-Ribulose <=> ADP + D-Ribulose 5-phosphate (R01526, EC 2.7.1.16, 2.7.1.47). Catalysed by L-ribulokinase: ECNIH3_03530; D-ribulokinase: ECNIH3_04940.
* GTP <=> GMP. GTP + H2O <=> GMP + Diphosphate (R00426, EC 3.6.1.9). Catalysed by nucleoside triphosphate diphosphatase: mazG.
* GTP <=> Guanosine 3'-diphosphate 5'-triphosphate. ATP + GTP <=> AMP + Guanosine 3'-diphosphate 5'-triphosphate (R00429, EC 2.7.6.5). Catalysed by GTP pyrophosphokinase: relA (ECNIH3_17125); GTP diphosphokinase / guanosine-3',5'-bis(diphosphate) 3'-diphosphatase: ECNIH3_00750.
* Guanosine 3'-diphosphate 5'-triphosphate <=> Guanosine 3',5'-bis(diphosphate). Guanosine 3'-diphosphate 5'-triphosphate + H2O <=> Guanosine 3',5'-bis(diphosphate) + Orthophosphate (R03409, EC 3.6.1.11, 3.6.1.40). Catalysed by exopolyphosphatase / guanosine-5'-triphosphate,3'-diphosphate pyrophosphatase: ECNIH3_00970, ECNIH3_15725.
* Guanosine 3',5'-bis(diphosphate) <=> GDP. Guanosine 3',5'-bis(diphosphate) + H2O <=> GDP + Diphosphate (R00336, EC 3.1.7.2). Catalysed by GTP diphosphokinase / guanosine-3',5'-bis(diphosphate) 3'-diphosphatase: ECNIH3_00750.
* GDP <=> GTP. GTP + Pyruvate <=> GDP + Phosphoenolpyruvate (R00430, EC 2.7.1.40). Catalysed by pyruvate kinase: ECNIH3_09115, ECNIH3_12975.
* GTP <=> 3',5'-Cyclic GMP. GTP <=> 3',5'-Cyclic GMP + Diphosphate (R00434, EC 4.6.1.1). Catalysed by adenylate cyclase, class 1: cyaA (ECNIH3_01085).
* GMP <=> Guanosine. ATP + Guanosine <=> ADP + GMP (R01228, EC 2.7.1.73). Catalysed by inosine kinase: ECNIH3_05260.
* Guanine <=> GMP. GMP + Diphosphate <=> Guanine + 5-Phospho-alpha-D-ribose 1-diphosphate (R01229, EC 2.4.2.22, 2.4.2.8). Catalysed by hypoxanthine phosphoribosyltransferase: ECNIH3_03845; xanthine phosphoribosyltransferase: ECNIH3_04400.
* Xanthine <=> Xanthosine 5'-phosphate. Xanthosine 5'-phosphate + Diphosphate <=> Xanthine + 5-Phospho-alpha-D-ribose 1-diphosphate (R02142, EC 2.4.2.22, 2.4.2.8). Catalysed by hypoxanthine phosphoribosyltransferase: ECNIH3_03845; xanthine phosphoribosyltransferase: ECNIH3_04400.
* Xanthosine 5'-phosphate <=> Xanthosine. Xanthosine 5'-phosphate + H2O <=> Xanthosine + Orthophosphate (R02719, EC 3.1.3.5). Catalysed by 5'-nucleotidase: ECNIH3_06230; 5'/3'-nucleotidase: surE; 5'-nucleotidase / UDP-sugar diphosphatase: ushA.
* Xanthosine <=> Xanthine. Xanthosine + Orthophosphate <=> Xanthine + alpha-D-Ribose 1-phosphate (R02297, EC 2.4.2.1). Catalysed by purine-nucleoside phosphorylase: deoD; purine/pyrimidine-nucleoside phosphorylase: ECNIH3_04750.
* dGTP <=> dGMP. dGTP + H2O <=> dGMP + Diphosphate (R01855, EC 3.6.1.-). Catalysed by XTP/dITP diphosphohydrolase: ECNIH3_18085.
* dGTP <=> Deoxyguanosine. dGTP + H2O <=> Deoxyguanosine + Triphosphate (R01856, EC 3.1.5.1). Catalysed by dGTPase: dgt (ECNIH3_04015).
* Deoxyguanosine <=> dGMP. dGMP + H2O <=> Deoxyguanosine + Orthophosphate (R01968, EC 3.1.3.5, 3.1.3.89). Catalysed by 5'-nucleotidase: ECNIH3_06230; 5'/3'-nucleotidase: surE; 5'-deoxynucleotidase: ECNIH3_15065; 5'-nucleotidase / UDP-sugar diphosphatase: ushA.
* Deoxyguanosine <=> Guanine. Deoxyguanosine + Orthophosphate <=> Guanine + 2-Deoxy-D-ribose 1-phosphate (R01969, EC 2.4.2.1). Catalysed by purine-nucleoside phosphorylase: deoD.
* GTP <=> dGTP. GTP + Formate <=> dGTP + CO2 + H2O (R11633, EC 1.1.98.6). Catalysed by ribonucleoside-triphosphate reductase (formate): ECNIH3_02615.
* Dihydrofolate <=> Folate. Dihydrofolate + NAD+ <=> Folate + NADH + H+ (R02235, EC 1.5.1.3). Catalysed by dihydrofolate reductase: folA; dihydrofolate reductase (trimethoprim resistance protein): ECNIH3_24070.
* Folate <=> Tetrahydrofolate. Tetrahydrofolate + 2 NAD+ <=> Folate + 2 NADH + 2 H+ (R00937, EC 1.5.1.3). Catalysed by dihydrofolate reductase: folA; dihydrofolate reductase (trimethoprim resistance protein): ECNIH3_24070.
* Tetrahydrofolate <=> 10-Formyltetrahydrofolate. 10-Formyltetrahydrofolate + H2O <=> Formate + Tetrahydrofolate (R00944, EC 3.5.1.10). Catalysed by formyltetrahydrofolate deformylase: ECNIH3_12005.
* Folinic acid <=> 5,10-Methenyltetrahydrofolate. ATP + Folinic acid + H+ <=> ADP + Orthophosphate + 5,10-Methenyltetrahydrofolate (R02301, EC 6.3.3.2). Catalysed by 5-formyltetrahydrofolate cyclo-ligase: ECNIH3_17855.
* Tetrahydrofolate <=> 10-Formyltetrahydrofolate. L-Methionyl-tRNA + 10-Formyltetrahydrofolate <=> Tetrahydrofolate + N-Formylmethionyl-tRNA (R03940, EC 2.1.2.9). Catalysed by methionyl-tRNA formyltransferase: fmt (ECNIH3_19955).
* Tetrahydrofolate <=> 5,10-Methenyltetrahydrofolate. 5'-Phosphoribosylglycinamide + 5,10-Methenyltetrahydrofolate + H2O <=> 5'-Phosphoribosyl-N-formylglycinamide + Tetrahydrofolate (R04326, EC 2.1.2.2). Catalysed by phosphoribosylglycinamide formyltransferase 1: purN.
* Folate <=> Tetrahydrofolate. Tetrahydrofolate + 2 NADP+ <=> Folate + 2 NADPH + 2 H+ (R00940, EC 1.5.1.3). Catalysed by dihydrofolate reductase: folA; dihydrofolate reductase (trimethoprim resistance protein): ECNIH3_24070.
* Dihydrofolate <=> Folate. Dihydrofolate + NADP+ <=> Folate + NADPH + H+ (R02236, EC 1.5.1.3). Catalysed by dihydrofolate reductase: folA; dihydrofolate reductase (trimethoprim resistance protein): ECNIH3_24070.
* Thiosulfate <=> Sulfite. Thiosulfate + Cyanide ion <=> Sulfite + Thiocyanate (R01931, EC 2.8.1.1). Catalysed by thiosulfate/3-mercaptopyruvate sulfurtransferase: sseA; thiosulfate sulfurtransferase: glpE (ECNIH3_20525).
* P1,P4-Bis(5'-adenosyl)tetraphosphate <=> ADP. P1,P4-Bis(5'-adenosyl)tetraphosphate + H2O <=> 2 ADP (R00125, EC 3.6.1.41). Catalysed by bis(5'-nucleosyl)-tetraphosphatase (symmetrical): apaH (ECNIH3_03470).
* AMP <=> Adenine. AMP + H2O <=> Adenine + D-Ribose 5-phosphate (R00182, EC 3.2.2.4). Catalysed by AMP nucleosidase: ECNIH3_13895; pyrimidine/purine-5'-nucleotide nucleosidase: ECNIH3_17195.
* Adenosine <=> Adenine. Adenosine + Orthophosphate <=> Adenine + alpha-D-Ribose 1-phosphate (R01561, EC 2.4.2.1). Catalysed by purine-nucleoside phosphorylase: deoD; purine-nucleoside/S-methyl-5'-thioadenosine phosphorylase / adenosine deaminase: ECNIH3_16270; purine/pyrimidine-nucleoside phosphorylase: ECNIH3_04750.
* AMP <=> Adenine. AMP + Diphosphate <=> Adenine + 5-Phospho-alpha-D-ribose 1-diphosphate (R00190, EC 2.4.2.7). Catalysed by adenine phosphoribosyltransferase: ECNIH3_05225.
* ATP <=> AMP. ATP + H2O <=> AMP + Diphosphate (R00087, EC 3.6.1.9). Catalysed by nucleoside triphosphate diphosphatase: mazG.
* ATP <=> 3',5'-Cyclic AMP. ATP <=> 3',5'-Cyclic AMP + Diphosphate (R00089, EC 4.6.1.1). Catalysed by adenylate cyclase, class 1: cyaA.
* 3',5'-Cyclic AMP <=> AMP. 3',5'-Cyclic AMP + H2O <=> AMP (R00191, EC 3.1.4.53). Catalysed by 3',5'-cyclic-AMP phosphodiesterase: ECNIH3_18645.
* dATP <=> dADP. dATP + Pyruvate <=> dADP + Phosphoenolpyruvate (R01138, EC 2.7.1.40). Catalysed by pyruvate kinase: ECNIH3_09115, ECNIH3_12975.
* dADP <=> dAMP. ATP + dAMP <=> ADP + dADP (R01547, EC 2.7.4.3). Catalysed by adenylate kinase: adk.
* dAMP <=> Deoxyadenosine. dAMP + H2O <=> Deoxyadenosine + Orthophosphate (R02088, EC 3.1.3.5, 3.1.3.89). Catalysed by 5'-nucleotidase: ECNIH3_06230; 5'/3'-nucleotidase: surE; 5'-deoxynucleotidase: ECNIH3_15065; 5'-nucleotidase / UDP-sugar diphosphatase: ushA.
* Deoxyadenosine <=> Deoxyinosine. Deoxyadenosine + H2O <=> Deoxyinosine + Ammonia (R02556, EC 3.5.4.4). Catalysed by adenosine deaminase: ECNIH3_09520.
* Deoxyadenosine <=> Adenine. Deoxyadenosine + Orthophosphate <=> Adenine + 2-Deoxy-D-ribose 1-phosphate (R02557, EC 2.4.2.1). Catalysed by purine-nucleoside phosphorylase: deoD.
